One subsystem of AGORA2 Escherichia coli KTE186, a genome-scale metabolic model of Escherichia coli KTE186, version 2.01: 15 reactions and 22 genes.

- S-Alkyl-L-cysteine S-oxide <-> 2-aminoacrylic acid + Alkyl sulfenate in the cytosol. S-Alkyl-L-cysteine S-oxide alkyl-sulfenate-lyase, encoded by WP_001314161.1 or A13I_RS19485.
- Menaquinol 8 + Phosphoadenosine phosphosulfate -> 2 proton + Menaquinone 8 + adenosine 3,5-bismonophosphate(4-) + Sulfite in the cytosol. Adenosine phosphosulfate reductase (Menaquinol) (EC 1.8.4.8), encoded by 1181732.3.662_12.peg.
- alpha-D-Glucosyl-1,6-alpha-D-glucosyl-1,6-alpha-D-glucosyl-1,3-1-O- alkyl-2-O-acylglycerol + Phosphoadenosine phosphosulfate <-> 6-Sulfo-alpha-D-glucosyl-1,6-alpha-D-glucosyl-1,6-alpha-D-glucosyl- 1,3-1-O-alkyl-2-O-acylglycerol + proton + adenosine 3,5-bismonophosphate(4-) in the cytosol. 3-Phosphoadenylylsulfate:triglucosyl-1-O-alkyl-2-O-acylglycerol 6-sulfotransferase, encoded by WP_000459865.1.
- 5 proton + 3 Nicotinamide adenine dinucleotide phosphate - reduced + Sulfite -> 3 Water + Hydrogen sulfide + 3 Nicotinamide adenine dinucleotide phosphate in the cytosol. sulfite reductase (NADPH2) (EC 1.8.1.2), encoded by 1181732.3.663_14.peg or 1181732.3.664_15.peg.
- 2 Reduced glutathione + thiosulfate(2-) <-> Oxidized glutathione + Hydrogen sulfide + Sulfite in the cytosol. Thiosulfate thiol sulfurtransferase, encoded by WP_000144575.1.
- hydrogen cyanide + thiosulfate(2-) <-> proton + Sulfite + thiocyanate in the cytosol. Thiosulfate Sulfurtransferase (EC 2.8.1.1), encoded by A13I_RS17460.
- 2 Aryl thiol + Hydroperoxide <-> Water + alcohol + Oxidized thiol-containing reductant (R-S-S-R) in the cytosol. thiol-containing-reductant:hydroperoxide oxidoreductase, encoded by WP_001068682.1.
- Acetoacetate + Coenzyme M + Nicotinamide adenine dinucleotide phosphate <-> Carbon dioxide + Nicotinamide adenine dinucleotide phosphate - reduced + 2-(2-Oxopropylthio)ethanesulfonate in the cytosol. 2-mercaptoethanesulfonate,acetoacetate:NADP+ oxidoreductase, encoded by WP_000537432.1.
- Water + S-Methyl-3-phospho-1-thio-D-glycerate <-> proton + S-Methyl-1-thio-D-glycerate + hydrogenphosphate in the cytosol. S-Methyl-3-phospho-1-thio-D-glycerate phosphohydrolase, encoded by A13I_RS17655 or WP_001031710.1.
- hydrogenphosphate + Sulfoacetaldehyde -> Acetyl phosphate + proton + Sulfite in the cytosol. Sulfoacetaldehyde acetyltransferase (EC 2.3.3.15), encoded by WP_001285909.1 or A13I_RS10430.
- ATP + GTP + Water + sulfate -> 5-adenylyl sulfate(2-) + GDP + hydrogenphosphate + Diphosphate in the cytosol. Sulfate adenyltransferase (EC 2.7.7.4), encoded by (A13I_RS21495 or WP_000372392.1) and A13I_RS21500.
- 2-Oxoglutarate + O2 + Taurine -> Aminoacetaldehyde + Carbon dioxide + proton + Sulfite + Succinate in the cytosol. Taurine dioxygenase (EC 1.14.11.17), encoded by A13I_RS10295.
- Reduced FMN + O2 + Taurine -> Aminoacetaldehyde + FMN + Water + proton + Sulfite in the cytosol. FMN-dependent monooxygenase taurine, encoded by WP_000055985.1 or A13I_RS07320.
- Water + Phosphoadenosine phosphosulfate + Reduced thioredoxin -> AMP + 2 proton + hydrogenphosphate + Sulfite + Oxidized thioredoxin in the cytosol. AMP,sulfite:thioredoxin-disulfide oxidoreductase(adenosine-5-phosphosulfate-forming) (EC 1.8.4.10), encoded by A13I_RS21480 and unknown gene.
- proton + Nicotinamide adenine dinucleotide phosphate - reduced + Oxidized thioredoxin <-> Nicotinamide adenine dinucleotide phosphate + Reduced thioredoxin in the cytosol. Thioredoxin reductase (EC 1.8.1.9), encoded by A13I_RS07780.

Genes: WP_001314161.1, A13I_RS19485, 1181732.3.662_12.peg, WP_001068682.1, WP_000537432.1, A13I_RS17655, WP_001031710.1, A13I_RS21480, WP_001285909.1, A13I_RS10430, A13I_RS21495, WP_000372392.1, A13I_RS21500, 1181732.3.663_14.peg, 1181732.3.664_15.peg, A13I_RS10295, WP_000055985.1, A13I_RS07320, WP_000459865.1, A13I_RS17460, A13I_RS07780, WP_000144575.1

Subsystem: Sulfur metabolism